A KEGG organism pathway
Organism: Ustilaginoidea virens (Eukaryotes > Fungi > Ascomycetes > Sordariomycetes)
Genes are placed on KEGG's reference pathway by orthology. The organism may not use every step.
Only part of this genome's gene assignments is listed here.

Reaction sequence 1
(1) ADP => dADP. dADP + Thioredoxin disulfide + H2O <=> Thioredoxin + ADP (R02017, EC 1.17.4.1). Catalysed by ribonucleoside-diphosphate reductase subunit M1: UV8b_08177 (66068954); ribonucleoside-diphosphate reductase subunit M2: UV8b_06388 (66067165).
(2) dADP <=> dATP. ATP + dADP <=> ADP + dATP (R01137, EC 2.7.4.6). Catalysed by nucleoside-diphosphate kinase: UV8b_06736 (66067513).
(3) New starting compound: GDP => dGDP. dGDP + Thioredoxin disulfide + H2O <=> GDP + Thioredoxin (R02019, EC 1.17.4.1). Catalysed by ribonucleoside-diphosphate reductase subunit M1: UV8b_08177; ribonucleoside-diphosphate reductase subunit M2: UV8b_06388.
(4) dGDP <=> dGTP. ATP + dGDP <=> ADP + dGTP (R01857, EC 2.7.4.6). Catalysed by nucleoside-diphosphate kinase: UV8b_06736.
(5) New starting compound: CDP => dCDP. dCDP + Thioredoxin disulfide + H2O <=> Thioredoxin + CDP (R02024, EC 1.17.4.1). Catalysed by ribonucleoside-diphosphate reductase subunit M1: UV8b_08177; ribonucleoside-diphosphate reductase subunit M2: UV8b_06388.
(6) dCDP <=> dCTP. ATP + dCDP <=> ADP + dCTP (R02326, EC 2.7.4.6). Catalysed by nucleoside-diphosphate kinase: UV8b_06736.
(7) New starting compound: UDP <=> dUDP. dUDP + Thioredoxin disulfide + H2O <=> Thioredoxin + UDP (R02018, EC 1.17.4.1). Catalysed by ribonucleoside-diphosphate reductase subunit M1: UV8b_08177; ribonucleoside-diphosphate reductase subunit M2: UV8b_06388.
(8) dUDP <=> dUTP. ATP + dUDP <=> ADP + dUTP (R02331, EC 2.7.4.6). Catalysed by nucleoside-diphosphate kinase: UV8b_06736.

Reaction sequence 2
(1) IMP => N6-(1,2-Dicarboxyethyl)-AMP. GTP + IMP + L-Aspartate <=> GDP + Orthophosphate + N6-(1,2-Dicarboxyethyl)-AMP (R01135, EC 6.3.4.4). Catalysed by adenylosuccinate synthase: UV8b_03449 (66064227).
(2) N6-(1,2-Dicarboxyethyl)-AMP => AMP. N6-(1,2-Dicarboxyethyl)-AMP <=> Fumarate + AMP (R01083, EC 4.3.2.2). Catalysed by adenylosuccinate lyase: UV8b_05774 (66066551).
(3) AMP <=> ADP. ATP + AMP <=> 2 ADP (R00127, EC 2.7.4.3). Catalysed by adenylate kinase: UV8b_03207 (66063985). Alternatively: Nucleoside triphosphate + AMP <=> NDP + ADP (R00333, EC 2.7.4.10). Catalysed by nucleoside-triphosphate--adenylate kinase: UV8b_01165 (66061943).
(4) ADP <=> ATP. ATP + NDP <=> ADP + Nucleoside triphosphate (R00331, EC 2.7.4.6). Catalysed by nucleoside-diphosphate kinase: UV8b_06736.

Reaction sequence 3
(1) UMP <=> UDP. ATP + UMP <=> ADP + UDP (R00158, EC 2.7.4.14). Catalysed by UMP-CMP kinase: UV8b_03986 (66064764).
(2) UDP <=> UTP. ATP + UDP <=> ADP + UTP (R00156, EC 2.7.4.6). Catalysed by nucleoside-diphosphate kinase: UV8b_06736.
(3) UTP => CTP. ATP + UTP + Ammonia <=> ADP + Orthophosphate + CTP (R00571, EC 6.3.4.2). Catalysed by CTP synthase: UV8b_02405 (66063183). Alternatively: ATP + UTP + L-Glutamine + H2O <=> ADP + Orthophosphate + CTP + L-Glutamate (R00573, EC 6.3.4.2). Catalysed by CTP synthase: UV8b_02405.
(4) CTP <=> CDP. ATP + CDP <=> ADP + CTP (R00570, EC 2.7.4.6). Catalysed by nucleoside-diphosphate kinase: UV8b_06736.

Reaction sequence 4 (genes listed for only part of it)
(1) UDP <=> dUDP. Reaction R02018 (UV8b_08177, UV8b_06388), as in step 7 of reaction sequence 1.
(2) dUDP <=> dUTP. Reaction R02331 (UV8b_06736), as in step 8 of reaction sequence 1.
(3) dUTP => dUMP. dUTP + H2O <=> dUMP + Diphosphate (R02100, EC 3.6.1.23). Catalysed by dUTP diphosphatase: UV8b_02580 (66063358).
(4) dUMP => dTMP. Reaction R02101 or R06613.
(5) dTMP => dTDP. ATP + dTMP <=> ADP + dTDP (R02094, EC 2.7.4.9). Catalysed by dTMP kinase: UV8b_07081 (66067858).
(6) dTDP <=> dTTP. ATP + dTDP <=> ADP + dTTP (R02093, EC 2.7.4.6). Catalysed by nucleoside-diphosphate kinase: UV8b_06736.

Reaction sequence 5 (genes listed for only part of it)
(1) IMP => Xanthosine 5'-phosphate. Reaction R01130.
(2) Xanthosine 5'-phosphate => GMP. ATP + Xanthosine 5'-phosphate + Ammonia <=> AMP + Diphosphate + GMP (R01230, EC 6.3.5.2). Catalysed by GMP synthase (glutamine-hydrolysing): UV8b_02117 (66062895). Alternatively: ATP + Xanthosine 5'-phosphate + L-Glutamine + H2O <=> AMP + Diphosphate + GMP + L-Glutamate (R01231, EC 6.3.5.2). Catalysed by GMP synthase (glutamine-hydrolysing): UV8b_02117.
(3) GMP <=> GDP. ATP + GMP <=> ADP + GDP (R00332, EC 2.7.4.8). Catalysed by guanylate kinase: UV8b_08254 (66069031).
(4) GDP <=> GTP. ATP + GDP <=> ADP + GTP (R00330, EC 2.7.4.6). Catalysed by nucleoside-diphosphate kinase: UV8b_06736.

Reaction sequence 6 (genes listed for only part of it)
(1) AMP => IMP. AMP + H2O <=> IMP + Ammonia (R00181, EC 3.5.4.6). Catalysed by AMP deaminase: UV8b_04897 (66065675).
(2) IMP => Inosine. IMP + H2O <=> Inosine + Orthophosphate (R01126, EC 3.1.3.99, 3.1.3.-). Catalysed by IMP and pyridine-specific 5'-nucleotidase: UV8b_04136 (66064914).
(3) From the substrate of step 1: AMP => Adenosine. Reaction R00183.
(4) Adenosine => Inosine. Reaction R01560.
(5) Inosine <=> Hypoxanthine. Reaction R01863.
(6) Hypoxanthine => Xanthine. Hypoxanthine + NAD+ + H2O <=> Xanthine + NADH + H+ (R01768, EC 1.17.1.4). Catalysed by xanthine dehydrogenase/oxidase: UV8b_06127 (66066904). Alternatively: Hypoxanthine + Oxygen + H2O <=> Xanthine + Hydrogen peroxide (R01769, EC 1.17.3.2). Catalysed by xanthine dehydrogenase/oxidase: UV8b_06127.
(7) Xanthine => Urate. Xanthine + NAD+ + H2O <=> Urate + NADH + H+ (R02103, EC 1.17.1.4). Catalysed by xanthine dehydrogenase/oxidase: UV8b_06127. Alternatively: Xanthine + H2O + Oxygen <=> Urate + Hydrogen peroxide (R02107, EC 1.17.3.2). Catalysed by xanthine dehydrogenase/oxidase: UV8b_06127.

Further reactions
  Guanine => Xanthine. Guanine + H2O <=> Xanthine + Ammonia (R01676, EC 3.5.4.3). Catalysed by guanine deaminase: UV8b_00044 (66060822), UV8b_00914 (66061692).
  Adenine <=> AMP. AMP + Diphosphate <=> Adenine + 5-Phospho-alpha-D-ribose 1-diphosphate (R00190, EC 2.4.2.7). Catalysed by adenine phosphoribosyltransferase: UV8b_04196 (66064974).
  dGMP => Deoxyguanosine. dGMP + H2O <=> Deoxyguanosine + Orthophosphate (R01968, EC 3.1.3.89). Catalysed by 5'-deoxynucleotidase: UV8b_05001 (66065779).
  dGMP <=> dGDP. ATP + dGMP <=> ADP + dGDP (R02090, EC 2.7.4.8). Catalysed by guanylate kinase: UV8b_08254.
  Uracil => UMP. UMP + Diphosphate <=> Uracil + 5-Phospho-alpha-D-ribose 1-diphosphate (R00966, EC 2.4.2.9). Catalysed by uracil phosphoribosyltransferase: UV8b_03734 (66064512), UV8b_07778 (66068555).
  Uridine => UMP. ATP + Uridine <=> ADP + UMP (R00964, EC 2.7.1.48). Catalysed by uridine kinase: UV8b_00178 (66060956).
  Uridine => UMP. GTP + Uridine <=> GDP + UMP (R00968, EC 2.7.1.48). Catalysed by uridine kinase: UV8b_00178.
  Uridine => Uracil. Uridine + H2O <=> Uracil + D-Ribose (R01080, EC 3.2.2.3). Catalysed by uridine nucleosidase: UV8b_02606 (66063384).
  Cytidine => CMP. ATP + Cytidine <=> ADP + CMP (R00513, EC 2.7.1.48). Catalysed by uridine kinase: UV8b_00178.
  CMP <=> CDP. ATP + CMP <=> ADP + CDP (R00512, EC 2.7.4.14). Catalysed by UMP-CMP kinase: UV8b_03986.
  Cytidine => CMP. GTP + Cytidine <=> GDP + CMP (R00517, EC 2.7.1.48). Catalysed by uridine kinase: UV8b_00178.
  Cytidine => Uridine. Cytidine + H2O <=> Uridine + Ammonia (R01878, EC 3.5.4.5). Catalysed by cytidine deaminase: UV8b_02088 (66062866).
  dCMP => dUMP. dCMP + H2O <=> dUMP + Ammonia (R01663, EC 3.5.4.12). Catalysed by dCMP deaminase: UV8b_00128 (66060906).
  dUMP => dUDP. ATP + dUMP <=> ADP + dUDP (R02098, EC 2.7.4.9). Catalysed by dTMP kinase: UV8b_07081.
  dUMP => Deoxyuridine. dUMP + H2O <=> Deoxyuridine + Orthophosphate (R02102, EC 3.1.3.89). Catalysed by 5'-deoxynucleotidase: UV8b_05001.
  dCMP => Deoxycytidine. dCMP + H2O <=> Deoxycytidine + Orthophosphate (R01664, EC 3.1.3.89). Catalysed by 5'-deoxynucleotidase: UV8b_05001.
  dCMP <=> dCDP. ATP + dCMP <=> ADP + dCDP (R01665, EC 2.7.4.14). Catalysed by UMP-CMP kinase: UV8b_03986.
  Deoxycytidine => Deoxyuridine. Deoxycytidine + H2O <=> Deoxyuridine + Ammonia (R02485, EC 3.5.4.5). Catalysed by cytidine deaminase: UV8b_02088.
  dTMP => Thymidine. dTMP + H2O <=> Thymidine + Orthophosphate (R01569, EC 3.1.3.89). Catalysed by 5'-deoxynucleotidase: UV8b_05001.
  dTTP => dTMP. dTTP + H2O <=> dTMP + Diphosphate (R11323, EC 3.6.1.-). Catalysed by nucleoside triphosphate pyrophosphatase: UV8b_01565 (66062343).
  Adenosine <=> AMP. ATP + Adenosine <=> ADP + AMP (R00185, EC 2.7.1.20). Catalysed by adenosine kinase: UV8b_03759 (66064537).
  UTP => UMP. UTP + H2O <=> UMP + Diphosphate (R00662, EC 3.6.1.-). Catalysed by nucleoside triphosphate pyrophosphatase: UV8b_01565.
  CTP => CMP. CTP + H2O <=> CMP + Diphosphate (R00515, EC 3.6.1.-). Catalysed by nucleoside triphosphate pyrophosphatase: UV8b_01565.
  XTP => Xanthosine 5'-phosphate. XTP + H2O <=> Xanthosine 5'-phosphate + Diphosphate (R02720, EC 3.6.1.66). Catalysed by XTP/dITP diphosphohydrolase: UV8b_03208 (66063986).
  dIDP <=> dITP. ATP + dIDP <=> ADP + dITP (R03530, EC 2.7.4.6). Catalysed by nucleoside-diphosphate kinase: UV8b_06736.
  dITP => 2'-Deoxyinosine 5'-phosphate. dITP + H2O <=> 2'-Deoxyinosine 5'-phosphate + Diphosphate (R03531, EC 3.6.1.66). Catalysed by XTP/dITP diphosphohydrolase: UV8b_03208.
  2'-Deoxyinosine 5'-phosphate => Deoxyinosine. 2'-Deoxyinosine 5'-phosphate + H2O <=> Deoxyinosine + Orthophosphate (R12958, EC 3.1.3.89). Catalysed by 5'-deoxynucleotidase: UV8b_05001.
  IDP <=> ITP. ATP + IDP <=> ADP + ITP (R00722, EC 2.7.4.6). Catalysed by nucleoside-diphosphate kinase: UV8b_06736.
  dAMP <=> dADP. ATP + dAMP <=> ADP + dADP (R01547, EC 2.7.4.3). Catalysed by adenylate kinase: UV8b_03207.
  dAMP => Deoxyadenosine. dAMP + H2O <=> Deoxyadenosine + Orthophosphate (R02088, EC 3.1.3.89). Catalysed by 5'-deoxynucleotidase: UV8b_05001.

This pathway is Nucleotide metabolism - Ustilaginoidea virens.
KEGG pathway uvi01232
Class: Pathway map

Modules complete in this genome
  Adenine ribonucleotide biosynthesis, IMP => ADP,ATP (M00049)
  Pyrimidine ribonucleotide biosynthesis, UMP => UDP/UTP,CDP/CTP (M00052)
  Deoxyribonucleotide biosynthesis, ADP/GDP/CDP/UDP => dATP/dGTP/dCTP/dUTP (M00053)
  Pyrimidine deoxyribonucleotide biosynthesis, UDP => dTTP (M00938)
